Organism: Saccharomyces cerevisiae
Category: Metabolite Pathway / Metabolic

## Description
The biosynthesis of cardiolipin (CL) begins in the endoplasmic reticulum. Glycerone phosphate interacts with an NADPH resulting in the release of NADP and glycerol 3-phosphate. Glycerol 3-phosphate reacts with glycerol-3-phosphate O-acyltransferase resulting in the release of 1-acyl-sn-glycerol 3-phosphate (lysophosphatidic acid or LysoPA). The resulting compound reacts with an acyl-CoA via lysophosphatidate acyltransferase, resulting in the release of a phosphatidic acid (PA or 1,2-diacyl-sn-glycerol 3-phosphate). Phosphatidic acid is transported to the mitochondrial outer membrane. Once in, it gets transported into the mitochondrial inner membrane. The phosphatidic acid reacts with cytidine triphosphate through a phosphatidate cytidyltransferase resulting in the release of a CDP-diacylglycerol (CDP-DG). The resulting compound reacts with a glycerol 3-phosphate through a CDP-diacylglycerol-glycerol-3-phosphate 3-phosphatidyltransferase resulting in the release of cytidine monophosphate and phosphatidylglycerophosphate (PGP). PGP reacts with phosphatidylglycerophosphatase GEP4 resulting in the release of phosphatidylglycerol (PG). PG reacts with a CDP-DG through a cardiolipin synthase resulting in the release of CL and cytidine monophosphate. Cardiolipin remodelling begins with the removal of an acyl chain to form 1-monolysocardiolipin (1-MLCL) via the lipase Cld1p. This is followed by the enzyme Taz1p transferring an acyl chain from a phospholipid (e.g. phosphatidylcholine) to reform cardiolipin.

## Reactions
1. Hydrogen Ion + Glycerone phosphate + NADPH => NADP + Glycerol 3-phosphate
2. (2E)-Hexadecenoyl-CoA + Glycerol 3-phosphate => Coenzyme A + 1-palmitoylglycerol 3-phosphate; enzyme: Glycerol-3-phosphate O-acyltransferase (GPT2, SCT1)
3. Palmityl-CoA + 1-palmitoylglycerol 3-phosphate => Coenzyme A + PA(12:0/16:0); enzyme: oleoyl-CoA: lysophosphatidate acyltransferase (LOA1, ALE1, TGL4, SLC1, TGL5)
4. Transport: PA(12:0/16:0) [Mitochondrial Outer Membrane] => PA(12:0/16:0) [Inner Membrane]; transporter: Ups1/Mdm35p heterodimer (UPS1, MDM35)
5. Transport: PA(12:0/16:0) [Endoplasmic Reticulum] => PA(12:0/16:0) [Mitochondrial Outer Membrane]; transporter: ERMES COMPLEX (MMM1, MDM12, MDM10, MDM34)
6. PA(12:0/16:0) + Cytidine triphosphate + Hydrogen Ion => CDP-DG(12:0/16:0) + Pyrophosphate; enzyme: Phosphatidate cytidylyltransferase (CDS1, TAM41); EC 2.7.7.41
7. CDP-DG(12:0/16:0) + Glycerol 3-phosphate => Cytidine monophosphate + PGP(16:0/16:0) + Hydrogen Ion; enzyme: CDP-diacylglycerol--glycerol-3-phosphate 3-phosphatidyltransferase (PGS1); EC 2.7.8.5
8. Water + PGP(16:0/16:0) => PG(16:0/16:0) + Phosphate; enzyme: Phosphatidylglycerophosphatase GEP4, mitochondrial (GEP4); EC 3.1.3.27
9. CDP-DG(16:1(9Z)/20:0) + PG(16:0/16:0) => Cytidine monophosphate + Hydrogen Ion + CL(12:0/16:0/16:1(9Z)/20:0); enzyme: Cardiolipin synthase (CMP-forming) (CRD1); EC 2.7.8.41
10. CL(12:0/16:0/16:1(9Z)/20:0) => CL(12:0/16:0/16:1(9Z)/20:0) (the change is not specified)
11. CL(12:0/16:0/16:1(9Z)/20:0) => 1-MLCL(0:0/12:0/16:0/16:1(9Z)); enzyme: lipase Cldp1 (CENPK1137D_3078)
12. 1-MLCL(0:0/12:0/16:0/16:1(9Z)) => 2-MLCL(12:0/16:0/16:1(9Z)/0:0)
13. 2-MLCL(12:0/16:0/16:1(9Z)/0:0) => 2-MLCL(12:0/16:0/16:1(9Z)/0:0) (the change is not specified)
14. 2-MLCL(12:0/16:0/16:1(9Z)/0:0) => CL(12:0/16:0/16:1(9Z)/20:0); enzyme: transacylase Taz1p (CENPK1137D_1833)

## Proteins
Glycerol-3-phosphate O-acyltransferase 2 (GPT2, P36148); Glycerol-3-phosphate O-acyltransferase 1 (SCT1, P32784); acyl-CoA:lyso-phospholipid acyltransferase (ALE1, Q08548); Probable 1-acyl-sn-glycerol-3-phosphate acyltransferase (SLC1, P33333); Lipase 4 (TGL4, P36165); Lysophosphatidic acid:oleoyl-CoA acyltransferase 1 (LOA1, Q06508); Lipase 5 (TGL5, Q12043); CDP-diacylglycerol--glycerol-3-phosphate 3-phosphatidyltransferase (PGS1, P25578); Phosphatidate cytidylyltransferase, mitochondrial (TAM41, P53230); Phosphatidylglycerophosphatase GEP4, mitochondrial (GEP4, P38812); Protein UPS1, mitochondrial (UPS1, Q05776); Mitochondrial distribution and morphology protein 34 (MDM34, P53083); Phosphatidate cytidylyltransferase (CDS1, P38221); Mitochondrial distribution and morphology protein 35 (MDM35, O60200); Maintenance of mitochondrial morphology protein 1 (MMM1, P41800); Mitochondrial distribution and morphology protein 10 (MDM10, P18409); Mitochondrial distribution and morphology protein 12 (MDM12, Q92328); Cardiolipin synthase (CMP-forming) (CRD1, Q07560); lipase Cldp1 (CENPK1137D_3078, N1P9W4); transacylase Taz1p (CENPK1137D_1833, N1NWI7)

## Metabolites
(2E)-Hexadecenoyl-CoA; 1-MLCL(0:0/12:0/16:0/16:1(9Z)); 1-palmitoylglycerol 3-phosphate; 2-MLCL(12:0/16:0/16:1(9Z)/0:0); CDP-DG(12:0/16:0); CDP-DG(16:1(9Z)/20:0); CL(12:0/16:0/16:1(9Z)/20:0); Coenzyme A; Cytidine monophosphate; Cytidine triphosphate; Glycerol 3-phosphate; Glycerone phosphate; Hydrogen Ion; NADP; NADPH; PA(12:0/16:0); PG(16:0/16:0); PGP(16:0/16:0); Palmityl-CoA; Phosphate; Pyrophosphate; Water

## References
PMID 8196651, PMID 7961476, PMID 15210723, PMID 7476212, PMID 8789261, PMID 9169874, PMID 11544256, PMID 8196765, PMID 24374639, PMID 7608137, PMID 1332308, PMID 8972579, PMID 8203164

Pathway: Cardiolipin Biosynthesis CL(12:0/16:0/16:1(9Z)/20:0) (SMP0006400, PW007198)